# Metabolic pathways - Rhizobium esperanzae (part 7 of 9)
KEGG pathway rez01100
Organism: Rhizobium esperanzae (Prokaryotes > Bacteria > Alphaproteobacteria > Rhizobium)
Genes are placed on KEGG's reference pathway by orthology. The organism may not use every step.

Further reactions
* GTP <=> Guanosine 3'-diphosphate 5'-triphosphate. ATP + GTP <=> AMP + Guanosine 3'-diphosphate 5'-triphosphate (R00429, EC 2.7.6.5). Catalysed by GTP diphosphokinase / guanosine-3',5'-bis(diphosphate) 3'-diphosphatase: relA (AMJ99_CH01505).
* Guanosine 3'-diphosphate 5'-triphosphate <=> Guanosine 3',5'-bis(diphosphate). Guanosine 3'-diphosphate 5'-triphosphate + H2O <=> Guanosine 3',5'-bis(diphosphate) + Orthophosphate (R03409, EC 3.6.1.11, 3.6.1.40). Catalysed by exopolyphosphatase / guanosine-5'-triphosphate,3'-diphosphate pyrophosphatase: AMJ99_CH00810, AMJ99_CH01613.
* Guanosine 3',5'-bis(diphosphate) <=> GDP. Guanosine 3',5'-bis(diphosphate) + H2O <=> GDP + Diphosphate (R00336, EC 3.1.7.2). Catalysed by GTP diphosphokinase / guanosine-3',5'-bis(diphosphate) 3'-diphosphatase: relA.
* GDP <=> GTP. GTP + Pyruvate <=> GDP + Phosphoenolpyruvate (R00430, EC 2.7.1.40). Catalysed by pyruvate kinase: AMJ99_CH03819.
* GTP <=> 3',5'-Cyclic GMP. GTP <=> 3',5'-Cyclic GMP + Diphosphate (R00434, EC 4.6.1.1). Catalysed by adenylate cyclase: AMJ99_CH01160, AMJ99_CH01313, cya-2 (AMJ99_CH01615), AMJ99_CH02267, AMJ99_CH02310, AMJ99_CH02632, AMJ99_CH02648, AMJ99_CH02710, AMJ99_CH02839, AMJ99_CH02852, AMJ99_CH02978, cya-3 (AMJ99_CH03171), AMJ99_CH03441, AMJ99_CH03865, AMJ99_CH03885, AMJ99_CH03886, AMJ99_CH03987, AMJ99_CH04001, AMJ99_PC00044, AMJ99_PC00060, AMJ99_PC00194.
* Guanine <=> GMP. GMP + Diphosphate <=> Guanine + 5-Phospho-alpha-D-ribose 1-diphosphate (R01229, EC 2.4.2.22, 2.4.2.8). Catalysed by hypoxanthine phosphoribosyltransferase: hpt (AMJ99_CH04075); xanthine phosphoribosyltransferase: gpt (AMJ99_CH01882).
* Xanthine <=> Xanthosine 5'-phosphate. Xanthosine 5'-phosphate + Diphosphate <=> Xanthine + 5-Phospho-alpha-D-ribose 1-diphosphate (R02142, EC 2.4.2.22, 2.4.2.8). Catalysed by hypoxanthine phosphoribosyltransferase: hpt; xanthine phosphoribosyltransferase: gpt.
* Xanthosine 5'-phosphate <=> Xanthosine. Xanthosine 5'-phosphate + H2O <=> Xanthosine + Orthophosphate (R02719, EC 3.1.3.5). Catalysed by 5'/3'-nucleotidase: surE; 5'-nucleotidase / UDP-sugar diphosphatase: AMJ99_CH03832.
* Xanthosine <=> Xanthine. Xanthosine + Orthophosphate <=> Xanthine + alpha-D-Ribose 1-phosphate (R02297, EC 2.4.2.1). Catalysed by purine-nucleoside phosphorylase: deoD.
* dGTP <=> dGMP. dGTP + H2O <=> dGMP + Diphosphate (R01855, EC 3.6.1.-). Catalysed by XTP/dITP diphosphohydrolase: AMJ99_CH00374.
* dGTP <=> Deoxyguanosine. dGTP + H2O <=> Deoxyguanosine + Triphosphate (R01856, EC 3.1.5.1). Catalysed by dGTPase: AMJ99_CH01940.
* Deoxyguanosine <=> dGMP. dGMP + H2O <=> Deoxyguanosine + Orthophosphate (R01968, EC 3.1.3.5, 3.1.3.89). Catalysed by 5'/3'-nucleotidase: surE; 5'-nucleotidase: AMJ99_CH01523; 5'-nucleotidase / UDP-sugar diphosphatase: AMJ99_CH03832.
* Deoxyguanosine <=> Guanine. Deoxyguanosine + Orthophosphate <=> Guanine + 2-Deoxy-D-ribose 1-phosphate (R01969, EC 2.4.2.1). Catalysed by purine-nucleoside phosphorylase: deoD.
* Dihydrofolate <=> Folate. Dihydrofolate + NAD+ <=> Folate + NADH + H+ (R02235, EC 1.5.1.3). Catalysed by dihydrofolate reductase: folA.
* Folate <=> Tetrahydrofolate. Tetrahydrofolate + 2 NAD+ <=> Folate + 2 NADH + 2 H+ (R00937, EC 1.5.1.3). Catalysed by dihydrofolate reductase: folA.
* Tetrahydrofolate <=> 10-Formyltetrahydrofolate. 10-Formyltetrahydrofolate + H2O <=> Formate + Tetrahydrofolate (R00944, EC 3.5.1.10). Catalysed by formyltetrahydrofolate deformylase: purU-1 (AMJ99_CH00228), purU-2 (AMJ99_PC00425).
* Folinic acid <=> 5,10-Methenyltetrahydrofolate. ATP + Folinic acid + H+ <=> ADP + Orthophosphate + 5,10-Methenyltetrahydrofolate (R02301, EC 6.3.3.2). Catalysed by 5-formyltetrahydrofolate cyclo-ligase: AMJ99_CH03740.
* Tetrahydrofolate <=> 10-Formyltetrahydrofolate. L-Methionyl-tRNA + 10-Formyltetrahydrofolate <=> Tetrahydrofolate + N-Formylmethionyl-tRNA (R03940, EC 2.1.2.9). Catalysed by methionyl-tRNA formyltransferase: fmt (AMJ99_CH00433).
* Tetrahydrofolate <=> 5,10-Methenyltetrahydrofolate. 5'-Phosphoribosylglycinamide + 5,10-Methenyltetrahydrofolate + H2O <=> 5'-Phosphoribosyl-N-formylglycinamide + Tetrahydrofolate (R04326, EC 2.1.2.2). Catalysed by phosphoribosylglycinamide formyltransferase 1: purN.
* Folate <=> Tetrahydrofolate. Tetrahydrofolate + 2 NADP+ <=> Folate + 2 NADPH + 2 H+ (R00940, EC 1.5.1.3). Catalysed by dihydrofolate reductase: folA.
* Dihydrofolate <=> Folate. Dihydrofolate + NADP+ <=> Folate + NADPH + H+ (R02236, EC 1.5.1.3). Catalysed by dihydrofolate reductase: folA.
* L-Methionine <=> Methanethiol. O-Acetyl-L-homoserine + Methanethiol <=> L-Methionine + Acetate (R00651, EC 2.5.1.49). Catalysed by O-acetylhomoserine (thiol)-lyase: AMJ99_CH01685.
* Thiosulfate <=> Sulfite. Thiosulfate + Cyanide ion <=> Sulfite + Thiocyanate (R01931, EC 2.8.1.1). Catalysed by thiosulfate/3-mercaptopyruvate sulfurtransferase: sseA.
* AMP <=> Adenine. AMP + H2O <=> Adenine + D-Ribose 5-phosphate (R00182, EC 3.2.2.4). Catalysed by AMP nucleosidase: amn (AMJ99_CH01444).
* Adenosine <=> Adenine. Adenosine + Orthophosphate <=> Adenine + alpha-D-Ribose 1-phosphate (R01561, EC 2.4.2.1). Catalysed by purine-nucleoside phosphorylase: deoD; purine-nucleoside/S-methyl-5'-thioadenosine phosphorylase / adenosine deaminase: AMJ99_CH03228.
* AMP <=> Adenine. AMP + Diphosphate <=> Adenine + 5-Phospho-alpha-D-ribose 1-diphosphate (R00190, EC 2.4.2.7). Catalysed by adenine phosphoribosyltransferase: apt-1 (AMJ99_CH03243), apt-2 (AMJ99_PB00381).
* ATP <=> AMP. ATP + H2O <=> AMP + Diphosphate (R00087, EC 3.6.1.9). Catalysed by nucleoside triphosphate diphosphatase: mazG.
* ATP <=> 3',5'-Cyclic AMP. ATP <=> 3',5'-Cyclic AMP + Diphosphate (R00089, EC 4.6.1.1). Catalysed by adenylate cyclase: AMJ99_CH01160, AMJ99_CH01313, cya-2, AMJ99_CH02267, AMJ99_CH02310, AMJ99_CH02632, AMJ99_CH02648, AMJ99_CH02710, AMJ99_CH02839, AMJ99_CH02852, AMJ99_CH02978, cya-3, AMJ99_CH03441, AMJ99_CH03865, AMJ99_CH03885, AMJ99_CH03886, AMJ99_CH03987, AMJ99_CH04001, AMJ99_PC00044, AMJ99_PC00060, AMJ99_PC00194.
* dATP <=> dADP. dATP + Pyruvate <=> dADP + Phosphoenolpyruvate (R01138, EC 2.7.1.40). Catalysed by pyruvate kinase: AMJ99_CH03819.
* dADP <=> dAMP. ATP + dAMP <=> ADP + dADP (R01547, EC 2.7.4.3). Catalysed by adenylate kinase: adk.
* dAMP <=> Deoxyadenosine. dAMP + H2O <=> Deoxyadenosine + Orthophosphate (R02088, EC 3.1.3.5, 3.1.3.89). Catalysed by 5'/3'-nucleotidase: surE; 5'-nucleotidase: AMJ99_CH01523; 5'-nucleotidase / UDP-sugar diphosphatase: AMJ99_CH03832.
* Deoxyadenosine <=> Deoxyinosine. Deoxyadenosine + H2O <=> Deoxyinosine + Ammonia (R02556, EC 3.5.4.4). Catalysed by adenosine deaminase: AMJ99_CH00202.
* Deoxyadenosine <=> Adenine. Deoxyadenosine + Orthophosphate <=> Adenine + 2-Deoxy-D-ribose 1-phosphate (R02557, EC 2.4.2.1). Catalysed by purine-nucleoside phosphorylase: deoD.
* Methanesulfonic acid <=> Sulfite. Methanesulfonic acid + Reduced FMN + Oxygen <=> FMN + Sulfite + H2O + Formaldehyde (R10206, EC 1.14.14.34, 1.14.14.5). Catalysed by FMN reductase: msuE-1 (AMJ99_PA00012), msuE-2 (AMJ99_PB00153); alkanesulfonate monooxygenase: ssuD-1 (AMJ99_PA00208), ssuD-2 (AMJ99_PC00193).
* L-Methionine <=> Methanethiol. L-Methionine + H2O <=> Methanethiol + Ammonia + 2-Oxobutanoate (R00654, EC 4.4.1.11). Catalysed by methionine-gamma-lyase: mdeA (AMJ99_PD00022).
* Cob(II)yrinate a,c diamide <=> Cob(I)yrinate a,c diamide. 2 Cob(II)yrinate a,c diamide + Reduced FMN <=> 2 Cob(I)yrinate a,c diamide + FMN + 2 H+ (R05218, EC 1.16.8.-). Catalysed by cob(II)yrinic acid a,c-diamide reductase: AMJ99_CH02400.
* Cob(I)yrinate a,c diamide <=> Adenosyl cobyrinate a,c diamide. Cob(I)yrinate a,c diamide + ATP <=> Adenosyl cobyrinate a,c diamide + Triphosphate (R05220, EC 2.5.1.17). Catalysed by cob(I)alamin adenosyltransferase: AMJ99_CH04063; cob(I)alamin adenosyltransferase: cobO.
* 1-(5'-Phosphoribosyl)-5-amino-4-imidazolecarboxamide <=> 5-Amino-4-imidazolecarboxyamide. 1-(5'-Phosphoribosyl)-5-amino-4-imidazolecarboxamide + Diphosphate <=> 5-Amino-4-imidazolecarboxyamide + 5-Phospho-alpha-D-ribose 1-diphosphate (R04378, EC 2.4.2.7). Catalysed by adenine phosphoribosyltransferase: apt-1, apt-2.
* Hypoxanthine <=> Adenine. Adenine + H2O <=> Hypoxanthine + Ammonia (R01244, EC 3.5.4.2). Catalysed by adenine deaminase: ade-1 (AMJ99_CH03300), ade-2 (AMJ99_CH03686).
* Hypoxanthine <=> Deoxyinosine. Deoxyinosine + Orthophosphate <=> Hypoxanthine + 2-Deoxy-D-ribose 1-phosphate (R02748, EC 2.4.2.1). Catalysed by purine-nucleoside phosphorylase: deoD.
* IMP <=> Hypoxanthine. IMP + Diphosphate <=> Hypoxanthine + 5-Phospho-alpha-D-ribose 1-diphosphate (R01132, EC 2.4.2.8). Catalysed by hypoxanthine phosphoribosyltransferase: hpt.
* Dimethylallyl diphosphate <=> tRNA containing 6-isopentenyladenosine. Dimethylallyl diphosphate + tRNA adenine <=> Diphosphate + tRNA containing 6-isopentenyladenosine (R01122, EC 2.5.1.75). Catalysed by tRNA dimethylallyltransferase: miaA (AMJ99_CH02956).
* 3-Methyl-2-oxobutanoic acid <=> [Dihydrolipoyllysine-residue (2-methylpropanoyl)transferase] S-(2-methylpropanoyl)dihydrolipoyllysine. 3-Methyl-2-oxobutanoic acid + Enzyme N6-(lipoyl)lysine <=> [Dihydrolipoyllysine-residue (2-methylpropanoyl)transferase] S-(2-methylpropanoyl)dihydrolipoyllysine + CO2 (R01701, EC 1.2.4.4). Catalysed by 2-oxoisovalerate dehydrogenase E1 component subunit alpha: bkdA1; 2-oxoisovalerate dehydrogenase E1 component subunit beta: bkdA2.
* 2-Oxobutanoate <=> 2-(alpha-Hydroxypropyl)thiamine diphosphate. 2-Oxobutanoate + Thiamin diphosphate <=> 2-(alpha-Hydroxypropyl)thiamine diphosphate + CO2 (R10996, EC 1.2.4.4). Catalysed by 2-oxoisovalerate dehydrogenase E1 component subunit alpha: bkdA1; 2-oxoisovalerate dehydrogenase E1 component subunit beta: bkdA2.
* 2-(alpha-Hydroxypropyl)thiamine diphosphate <=> Enzyme N6-(S-propyldihydrolipoyl)lysine. 2-(alpha-Hydroxypropyl)thiamine diphosphate + Enzyme N6-(lipoyl)lysine <=> Enzyme N6-(S-propyldihydrolipoyl)lysine + Thiamin diphosphate (R10997, EC 1.2.4.4). Catalysed by 2-oxoisovalerate dehydrogenase E1 component subunit alpha: bkdA1; 2-oxoisovalerate dehydrogenase E1 component subunit beta: bkdA2.
* (S)-3-Methyl-2-oxopentanoic acid <=> [Dihydrolipoyllysine-residue (2-methylpropanoyl)transferase] S-(2-methylbutanoyl)dihydrolipoyllysine. (S)-3-Methyl-2-oxopentanoic acid + Enzyme N6-(lipoyl)lysine <=> [Dihydrolipoyllysine-residue (2-methylpropanoyl)transferase] S-(2-methylbutanoyl)dihydrolipoyllysine + CO2 (R04225, EC 1.2.4.4). Catalysed by 2-oxoisovalerate dehydrogenase E1 component subunit alpha: bkdA1; 2-oxoisovalerate dehydrogenase E1 component subunit beta: bkdA2.
* (S)-2-Methylbutanoyl-CoA <=> [Dihydrolipoyllysine-residue (2-methylpropanoyl)transferase] S-(2-methylbutanoyl)dihydrolipoyllysine. (S)-2-Methylbutanoyl-CoA + Enzyme N6-(dihydrolipoyl)lysine <=> CoA + [Dihydrolipoyllysine-residue (2-methylpropanoyl)transferase] S-(2-methylbutanoyl)dihydrolipoyllysine (R03174, EC 2.3.1.168). Catalysed by 2-oxoisovalerate dehydrogenase E2 component (dihydrolipoyl transacylase): bkdB.
* alpha-D-Glucose <=> D-Fructose (R00878, EC 5.3.1.5). Catalysed by xylose isomerase: xylA (AMJ99_CH03932).
* D-Fructose <=> D-Fructose 6-phosphate. ATP + D-Fructose <=> ADP + D-Fructose 6-phosphate (R00760, EC 2.7.1.4). Catalysed by fructokinase: frk (AMJ99_CH00491).
* D-Fructose 1-phosphate <=> Glycerone phosphate. D-Fructose 1-phosphate <=> Glycerone phosphate + D-Glyceraldehyde (R02568, EC 4.1.2.13). Catalysed by fructose-bisphosphate aldolase, class I: AMJ99_CH03774.
* D-Mannose <=> D-Mannose 6-phosphate. Protein N(pi)-phospho-L-histidine + D-Mannose <=> Protein histidine + D-Mannose 6-phosphate (R02630, EC 2.7.1.191). Catalysed by mannose PTS system EIIA component: AMJ99_CH00033.
* alpha-D-Glucose <=> beta-D-Glucose (R01602, EC 5.1.3.3). Catalysed by aldose 1-epimerase: AMJ99_CH03979, galM, AMJ99_PD00586.
* beta-D-Glucose <=> beta-D-Glucose 6-phosphate. ATP + beta-D-Glucose <=> ADP + beta-D-Glucose 6-phosphate (R01600, EC 2.7.1.2). Catalysed by glucokinase: glk.
* alpha-D-Glucose <=> Dextrin. Dextrin + H2O <=> D-Glucose + Dextrin (R01791, EC 3.2.1.10, 3.2.1.3). Catalysed by glucoamylase: AMJ99_PD00520; oligo-1,6-glucosidase: malL (AMJ99_CH03528).
* CTP <=> CMP. CTP + H2O <=> CMP + Diphosphate (R00515, EC 3.6.1.9, 3.6.1.-). Catalysed by nucleoside triphosphate diphosphatase: mazG; nucleoside triphosphate pyrophosphatase: AMJ99_CH00002, AMJ99_CH00617.
* CMP <=> Cytidine. CMP + H2O <=> Cytidine + Orthophosphate (R00511, EC 3.1.3.5). Catalysed by 5'/3'-nucleotidase: surE; 5'-nucleotidase / UDP-sugar diphosphatase: AMJ99_CH03832.
* Cytidine <=> Uridine. Cytidine + H2O <=> Uridine + Ammonia (R01878, EC 3.5.4.5). Catalysed by cytidine deaminase: cdd (AMJ99_CH00196).
* Uracil <=> Cytosine. Cytosine + H2O <=> Uracil + Ammonia (R00974, EC 3.5.4.1). Catalysed by cytosine/creatinine deaminase: AMJ99_CH02165, codA (AMJ99_PD00212).
* Uracil <=> Pseudouridine 5'-phosphate. Uracil + D-Ribose 5-phosphate <=> Pseudouridine 5'-phosphate + H2O (R01055, EC 4.2.1.70). Catalysed by pseudouridylate synthase: psuG (AMJ99_CH02460).
* CDP <=> CMP. ATP + CMP <=> ADP + CDP (R00512, EC 2.7.4.25). Catalysed by CMP/dCMP kinase: cmk (AMJ99_CH00100).
* dCTP <=> dUTP. dCTP + H2O <=> dUTP + Ammonia (R02325, EC 3.5.4.13). Catalysed by dCTP deaminase: AMJ99_CH00534.
* dUDP <=> dUMP. ATP + dUMP <=> ADP + dUDP (R02098, EC 2.7.4.9). Catalysed by dTMP kinase: tmk.
* L-Lysine <=> (3S)-3,6-Diaminohexanoate (R00461, EC 5.4.3.2). Catalysed by lysine 2,3-aminomutase: kamA (AMJ99_CH04320).
* D-Lysine <=> 6-Amino-2-oxohexanoate. D-Lysine + 2-Oxo acid <=> 6-Amino-2-oxohexanoate + D-Amino acid (R02851, EC 2.6.1.21). Catalysed by D-alanine transaminase: dat.
* D-Serine <=> Pyruvate. D-Serine <=> Pyruvate + Ammonia (R00221, EC 4.3.1.18). Catalysed by D-serine dehydratase: AMJ99_PA00234.
* L-Serine <=> Dehydroalanine. L-Serine <=> Dehydroalanine + H2O (R00590, EC 4.3.1.17). Catalysed by L-serine dehydratase: sdaA; L-serine/L-threonine ammonia-lyase: AMJ99_CH04375.
* L-Serine <=> 5,10-Methylenetetrahydromethanopterin. L-Serine + 5,6,7,8-Tetrahydromethanopterin <=> 5,10-Methylenetetrahydromethanopterin + Glycine + H2O (R09099, EC 2.1.2.1). Catalysed by glycine hydroxymethyltransferase: glyA.
* D-Glycerate <=> 2-Hydroxy-3-oxopropanoate. D-Glycerate + NAD+ <=> 2-Hydroxy-3-oxopropanoate + NADH + H+ (R01745, EC 1.1.1.60). Catalysed by 2-hydroxy-3-oxopropionate reductase: garR (AMJ99_PD00601).
* D-Glycerate <=> 2-Hydroxy-3-oxopropanoate. D-Glycerate + NADP+ <=> 2-Hydroxy-3-oxopropanoate + NADPH + H+ (R01747, EC 1.1.1.60). Catalysed by 2-hydroxy-3-oxopropionate reductase: garR.
* N-Acetyl-D-glucosamine <=> N-Acetyl-alpha-D-glucosamine 1-phosphate. N-Acetyl-D-glucosamine + ATP <=> N-Acetyl-alpha-D-glucosamine 1-phosphate + ADP (R08968, EC 2.7.1.162, 2.7.1.-). Catalysed by N-acetylmuramate 1-kinase: AMJ99_CH00029.
* Chitobiose <=> N-Acetyl-D-glucosamine. Chitobiose + H2O <=> 2 N-Acetyl-D-glucosamine (R00022, EC 3.2.1.52). Catalysed by beta-N-acetylhexosaminidase: nagZ (AMJ99_CH01943), AMJ99_PC00350; hexosaminidase: AMJ99_CH03973, AMJ99_PC00407.
* Uroporphyrinogen I <=> Coproporphyrinogen I. Uroporphyrinogen I <=> Coproporphyrinogen I + 4 CO2 (R04972, EC 4.1.1.37). Catalysed by uroporphyrinogen decarboxylase: hemE.
* Heme <=> Heme O. Heme + H2O + trans,trans-Farnesyl diphosphate <=> Heme O + Diphosphate (R07411, EC 2.5.1.141). Catalysed by heme o synthase: ctaB (AMJ99_CH00971).
* Heme O <=> Heme A. Heme O + H2O + 2 Acceptor <=> Heme A + 2 Reduced acceptor (R07412, EC 1.17.99.9). Catalysed by heme a synthase: ctaA (AMJ99_CH01674).
* Hydroxyproline <=> L-1-Pyrroline-3-hydroxy-5-carboxylate. Hydroxyproline + NAD+ <=> L-1-Pyrroline-3-hydroxy-5-carboxylate + NADH + H+ (R03291, EC 1.5.1.2). Catalysed by pyrroline-5-carboxylate reductase: proC, AMJ99_PD00509.
* Hydroxyproline <=> L-1-Pyrroline-3-hydroxy-5-carboxylate. Hydroxyproline + NADP+ <=> L-1-Pyrroline-3-hydroxy-5-carboxylate + NADPH + H+ (R03293, EC 1.5.1.2). Catalysed by pyrroline-5-carboxylate reductase: proC, AMJ99_PD00509.
* alpha-D-Ribose 1-phosphate <=> D-Ribose 5-phosphate (R01057, EC 5.4.2.2, 5.4.2.7). Catalysed by phosphoglucomutase: pgm; phosphopentomutase: deoB (AMJ99_CH00203).
* UMP <=> UTP. UTP + H2O <=> UMP + Diphosphate (R00662, EC 3.6.1.9, 3.6.1.-). Catalysed by nucleoside triphosphate diphosphatase: mazG; nucleoside triphosphate pyrophosphatase: AMJ99_CH00002, AMJ99_CH00617.
* UMP <=> Uridine. UMP + H2O <=> Uridine + Orthophosphate (R00963, EC 3.1.3.5). Catalysed by 5'/3'-nucleotidase: surE; 5'-nucleotidase / UDP-sugar diphosphatase: AMJ99_CH03832.
* UMP <=> Uracil. UMP + Diphosphate <=> Uracil + 5-Phospho-alpha-D-ribose 1-diphosphate (R00966, EC 2.4.2.9). Catalysed by uracil phosphoribosyltransferase: upp (AMJ99_CH00201).
* Thiamin diphosphate <=> Thiamin triphosphate. Thiamin diphosphate + ADP <=> Thiamin triphosphate + AMP (R11319, EC 2.7.4.3). Catalysed by adenylate kinase: adk.
* Inositol 1-phosphate <=> myo-Inositol. Inositol 1-phosphate + H2O <=> myo-Inositol + Orthophosphate (R01185, EC 3.1.3.25). Catalysed by myo-inositol-1(or 4)-monophosphatase: AMJ99_CH00861, AMJ99_CH02254, suhB-1, suhB-2, AMJ99_PD00228.
* myo-Inositol <=> 2,4,6/3,5-Pentahydroxycyclohexanone. myo-Inositol + NAD+ <=> 2,4,6/3,5-Pentahydroxycyclohexanone + NADH + H+ (R01183, EC 1.1.1.18). Catalysed by myo-inositol 2-dehydrogenase / D-chiro-inositol 1-dehydrogenase: idhA (AMJ99_CH03377), iolG (AMJ99_PA00240).
* 2,4,6/3,5-Pentahydroxycyclohexanone <=> 3D-3,5/4-Trihydroxycyclohexane-1,2-dione. 2,4,6/3,5-Pentahydroxycyclohexanone <=> 3D-3,5/4-Trihydroxycyclohexane-1,2-dione + H2O (R02782, EC 4.2.1.44). Catalysed by inosose dehydratase: iolE-1 (AMJ99_CH01461), iolE-2 (AMJ99_PD00524).
* 3D-3,5/4-Trihydroxycyclohexane-1,2-dione <=> 5-Deoxy-D-glucuronate. 3D-3,5/4-Trihydroxycyclohexane-1,2-dione + H2O <=> 5-Deoxy-D-glucuronate (R08603, EC 3.7.1.22). Catalysed by 3D-(3,5/4)-trihydroxycyclohexane-1,2-dione acylhydrolase (decyclizing): iolD (AMJ99_CH01462).
* 5-Deoxy-D-glucuronate <=> 2-Deoxy-5-keto-D-gluconic acid (R08503, EC 5.3.1.30). Catalysed by 5-deoxy-glucuronate isomerase: iolB (AMJ99_CH01460), AMJ99_PA00064.
* Menaquinone <=> Menaquinol. Menaquinone + H+ + NADH <=> Menaquinol + NAD+ (R02964, EC 1.6.5.2). Catalysed by NAD(P)H dehydrogenase (quinone): AMJ99_CH00289; NAD(P)H dehydrogenase (quinone): AMJ99_CH01131, AMJ99_CH02929, AMJ99_PC00160.
* 4-Hydroxybenzoate <=> 3,4-Dihydroxybenzoate. 4-Hydroxybenzoate + Oxygen + NADPH + H+ <=> 3,4-Dihydroxybenzoate + NADP+ + H2O (R01298, EC 1.14.13.2). Catalysed by p-hydroxybenzoate 3-monooxygenase: pobA (AMJ99_CH03711).
* 2-Polyprenyl-6-methoxyphenol <=> 2-Polyprenyl-6-methoxy-1,4-benzoquinone. 2-Polyprenyl-6-methoxyphenol + Oxygen <=> 2-Polyprenyl-6-methoxy-1,4-benzoquinone + H2O (R08773, EC 1.14.13.-). Catalysed by 2-octaprenyl-6-methoxyphenol hydroxylase: AMJ99_CH02126, AMJ99_CH04252.
* 2-Polyprenyl-6-methoxy-1,4-benzoquinone <=> 2-Polyprenyl-3-methyl-6-methoxy-1,4-benzoquinone. 2-Polyprenyl-6-methoxy-1,4-benzoquinone + S-Adenosyl-L-methionine <=> 2-Polyprenyl-3-methyl-6-methoxy-1,4-benzoquinone + S-Adenosyl-L-homocysteine (R08774). Catalysed by demethylmenaquinone methyltransferase / 2-methoxy-6-polyprenyl-1,4-benzoquinol methylase: ubiE.
* Links Ubiquinol and Ubiquinone. 2 Ubiquinol + Oxygen + 4 H+ <=> 2 Ubiquinone + 2 H2O + 4 H+ (R11325, EC 7.1.1.7). Catalysed by cytochrome bd ubiquinol oxidase subunit I: cydA (AMJ99_PD00242); cytochrome bd ubiquinol oxidase subunit II: cydB (AMJ99_PD00243).
* Links Ubiquinol and Ubiquinone. 2 Ubiquinol + Oxygen + 8 H+ <=> 2 Ubiquinone + 2 H2O + 8 H+ (R11335, EC 7.1.1.3). Catalysed by cytochrome o ubiquinol oxidase subunit II: cyoA (AMJ99_PC00032); cytochrome o ubiquinol oxidase subunit I: cyoB (AMJ99_PC00031).
* meso-2,6-Diaminoheptanedioate <=> UDP-N-acetylmuramoyl-L-alanyl-gamma-D-glutamyl-meso-2,6-diaminopimelate. ATP + UDP-N-acetylmuramoyl-L-alanyl-D-glutamate + meso-2,6-Diaminoheptanedioate <=> ADP + Orthophosphate + UDP-N-acetylmuramoyl-L-alanyl-gamma-D-glutamyl-meso-2,6-diaminopimelate (R02788, EC 6.3.2.13). Catalysed by UDP-N-acetylmuramoyl-L-alanyl-D-glutamate--2,6-diaminopimelate ligase: murE (AMJ99_CH03017).
* UDP-N-acetylmuramoyl-L-alanyl-gamma-D-glutamyl-meso-2,6-diaminopimelate <=> UDP-N-acetylmuramoyl-L-alanyl-D-glutamyl-6-carboxy-L-lysyl-D-alanyl-D-alanine. ATP + UDP-N-acetylmuramoyl-L-alanyl-gamma-D-glutamyl-meso-2,6-diaminopimelate + D-Alanyl-D-alanine <=> ADP + Orthophosphate + UDP-N-acetylmuramoyl-L-alanyl-D-glutamyl-6-carboxy-L-lysyl-D-alanyl-D-alanine (R04617, EC 6.3.2.10). Catalysed by UDP-N-acetylmuramoyl-tripeptide--D-alanyl-D-alanine ligase: murF (AMJ99_CH03016).
* UDP-N-acetylmuramoyl-L-alanyl-D-glutamyl-6-carboxy-L-lysyl-D-alanyl-D-alanine <=> Undecaprenyl-diphospho-N-acetylmuramoyl-L-alanyl-D-glutamyl-meso-2,6-diaminopimeloyl-D-alanyl-D-alanine. UDP-N-acetylmuramoyl-L-alanyl-D-glutamyl-6-carboxy-L-lysyl-D-alanyl-D-alanine + di-trans,poly-cis-Undecaprenyl phosphate <=> UMP + Undecaprenyl-diphospho-N-acetylmuramoyl-L-alanyl-D-glutamyl-meso-2,6-diaminopimeloyl-D-alanyl-D-alanine (R05630, EC 2.7.8.13). Catalysed by phospho-N-acetylmuramoyl-pentapeptide-transferase: mraY (AMJ99_CH03015).
* Undecaprenyl-diphospho-N-acetylmuramoyl-L-alanyl-D-glutamyl-meso-2,6-diaminopimeloyl-D-alanyl-D-alanine <=> Undecaprenyl-diphospho-N-acetylmuramoyl-(N-acetylglucosamine)-L-alanyl-D-glutamyl-meso-2,6-diaminopimeloyl-D-alanyl-D-alanine. Undecaprenyl-diphospho-N-acetylmuramoyl-L-alanyl-D-glutamyl-meso-2,6-diaminopimeloyl-D-alanyl-D-alanine + UDP-N-acetyl-alpha-D-glucosamine <=> Undecaprenyl-diphospho-N-acetylmuramoyl-(N-acetylglucosamine)-L-alanyl-D-glutamyl-meso-2,6-diaminopimeloyl-D-alanyl-D-alanine + UDP (R05032, EC 2.4.1.227). Catalysed by UDP-N-acetylglucosamine--N-acetylmuramyl-(pentapeptide) pyrophosphoryl-undecaprenol N-acetylglucosamine transferase: murG (AMJ99_CH03012).
* UDP-glucose <=> D-Glucose 1-phosphate. UDP-glucose + H2O <=> UMP + D-Glucose 1-phosphate (R00287, EC 3.6.1.9). Catalysed by nucleoside triphosphate diphosphatase: mazG.
* Sucrose <=> D-Glucose + D-Fructose. Sucrose + H2O <=> D-Fructose + D-Glucose (R00801, EC 3.2.1.10, 3.2.1.20, 3.2.1.26). Catalysed by oligo-1,6-glucosidase: malL; alpha-glucosidase: aglA (AMJ99_CH00738), AMJ99_CH03301; beta-fructofuranosidase: AMJ99_PC00372, AMJ99_PD00054.
* UDP-glucose <=> alpha,alpha'-Trehalose 6-phosphate. UDP-glucose + alpha-D-Glucose 6-phosphate <=> UDP + alpha,alpha'-Trehalose 6-phosphate (R02737, EC 2.4.1.15). Catalysed by trehalose 6-phosphate synthase: otsA (AMJ99_CH00492).
* alpha,alpha'-Trehalose 6-phosphate <=> alpha,alpha-Trehalose. alpha,alpha'-Trehalose 6-phosphate + H2O <=> alpha,alpha-Trehalose + Orthophosphate (R02778, EC 3.1.3.12). Catalysed by trehalose 6-phosphate phosphatase: otsB (AMJ99_PA00299).
* UDP-glucose <=> Cellulose. UDP-glucose + Cellulose <=> UDP + Cellulose (R02889, EC 2.4.1.12). Catalysed by cellulose synthase (UDP-forming): AMJ99_CH01650.
* Cellobiose <=> D-Glucose. Cellobiose + H2O <=> 2 D-Glucose (R00306, EC 3.2.1.21). Catalysed by beta-glucosidase: bglS-1, bglS-2; beta-glucosidase: AMJ99_CH03924.
* Cellulose <=> Cellodextrin. Cellulose + H2O <=> Cellulose + Cellodextrin (R11307, EC 3.2.1.4). Catalysed by endoglucanase: AMJ99_CH00074, AMJ99_CH00231.
* Cellodextrin <=> Cellobiose. Cellodextrin + (n-2) H2O <=> (n-2) D-Glucose + Cellobiose (R02887, EC 3.2.1.21). Catalysed by beta-glucosidase: bglS-1, bglS-2; beta-glucosidase: AMJ99_CH03924.
* Cellodextrin <=> Cellobiose (R11308, EC 3.2.1.4). Catalysed by endoglucanase: AMJ99_CH00074, AMJ99_CH00231.
* beta-D-Glucoside <=> D-Glucose. beta-D-Glucoside + H2O <=> D-Glucose + ROH (R03527, EC 3.2.1.21). Catalysed by beta-glucosidase: bglS-1, bglS-2; beta-glucosidase: AMJ99_CH03924.
* D-Glucuronolactone <=> D-Glucarate. D-Glucuronolactone + NAD+ + 2 H2O <=> D-Glucarate + NADH + H+ (R02957, EC 1.2.1.3). Catalysed by aldehyde dehydrogenase (NAD+): AMJ99_PD00437, AMJ99_PD00461.
* 5-Dehydro-4-deoxy-D-glucarate <=> 2,5-Dioxopentanoate. 5-Dehydro-4-deoxy-D-glucarate <=> 2,5-Dioxopentanoate + H2O + CO2 (R02279, EC 4.2.1.41). Catalysed by 5-dehydro-4-deoxyglucarate dehydratase: AMJ99_CH02185.
* 2,5-Dioxopentanoate <=> 2-Oxoglutarate. 2,5-Dioxopentanoate + NAD+ + H2O <=> 2-Oxoglutarate + NADH + H+ (R11768, EC 1.2.1.-). Catalysed by alpha-ketoglutaric semialdehyde dehydrogenase: AMJ99_CH03367, AMJ99_PD00584.
* L-Arabinonate <=> 2-Dehydro-3-deoxy-L-arabinonate. L-Arabinonate <=> 2-Dehydro-3-deoxy-L-arabinonate + H2O (R02522, EC 4.2.1.25). Catalysed by L-arabonate dehydrase: AMJ99_CH03366.
* O-Succinyl-L-homoserine <=> L-Homocysteine. O-Succinyl-L-homoserine + Hydrogen sulfide <=> L-Homocysteine + Succinate (R01288, EC 2.5.1.-). Catalysed by O-succinylhomoserine sulfhydrylase: metZ (AMJ99_CH00533).
* Indolepyruvate <=> Indole-3-acetaldehyde. Indolepyruvate <=> Indole-3-acetaldehyde + CO2 (R01974, EC 4.1.1.74). Catalysed by indolepyruvate decarboxylase: AMJ99_PD00527.
* Indole-3-acetaldehyde <=> Indole-3-acetate. Indole-3-acetaldehyde + NAD+ + H2O <=> Indole-3-acetate + NADH + H+ (R02678, EC 1.2.1.3). Catalysed by aldehyde dehydrogenase (NAD+): AMJ99_PD00437, AMJ99_PD00461.
* (Indol-3-yl)acetamide <=> Indole-3-acetate. (Indol-3-yl)acetamide + H2O <=> Indole-3-acetate + Ammonia (R03096, EC 3.5.1.4). Catalysed by amidase: AMJ99_PD00203.
* (Indol-3-yl)acetamide <=> 3-Indoleacetonitrile. (Indol-3-yl)acetamide <=> 3-Indoleacetonitrile + H2O (R04020, EC 4.2.1.84). Catalysed by nitrile hydratase subunit alpha: nthA (AMJ99_CH02944); nitrile hydratase subunit beta: nthB (AMJ99_CH02943).
* 3-Oxoadipyl-CoA <=> 3-Oxoadipate. Succinyl-CoA + 3-Oxoadipate <=> Succinate + 3-Oxoadipyl-CoA (R02990, EC 2.8.3.6). Catalysed by 3-oxoadipate CoA-transferase, alpha subunit: pcaI (AMJ99_PC00209); 3-oxoadipate CoA-transferase, beta subunit: pcaJ (AMJ99_PC00210).
* 3-Hydroxyanthranilate <=> Cinnavalininate. 2 3-Hydroxyanthranilate + 4 Oxygen <=> Cinnavalininate + 2 Superoxide + 2 Hydrogen peroxide + 2 H+ (R02670, EC 1.11.1.21). Catalysed by catalase-peroxidase: katG.
* Nicotinate D-ribonucleotide <=> Nicotinate. Nicotinate D-ribonucleotide + Diphosphate + ADP + Orthophosphate <=> Nicotinate + 5-Phospho-alpha-D-ribose 1-diphosphate + ATP + H2O + H+ (R01724, EC 6.3.4.21). Catalysed by nicotinate phosphoribosyltransferase: pncB (AMJ99_CH00187).
* Nicotinate <=> Nicotinamide. Nicotinamide + H2O <=> Nicotinate + Ammonia (R01268, EC 3.5.1.19). Catalysed by nicotinamidase/pyrazinamidase: pncA (AMJ99_CH02985).
* Nicotinate D-ribonucleotide <=> Deamino-NAD+. Deamino-NAD+ + H2O <=> AMP + Nicotinate D-ribonucleotide (R03004, EC 3.6.1.22, 3.6.1.9). Catalysed by NAD+ diphosphatase: AMJ99_CH00132; nucleoside triphosphate diphosphatase: mazG.
* Nicotinate D-ribonucleotide <=> Nicotinate D-ribonucleoside. Nicotinate D-ribonucleotide + H2O <=> Nicotinate D-ribonucleoside + Orthophosphate (R03346, EC 3.1.3.5). Catalysed by 5'/3'-nucleotidase: surE; 5'-nucleotidase / UDP-sugar diphosphatase: AMJ99_CH03832.
* Nicotinate D-ribonucleoside <=> Nicotinate. Nicotinate D-ribonucleoside + Orthophosphate <=> Nicotinate + alpha-D-Ribose 1-phosphate + H+ (R02295, EC 2.4.2.1). Catalysed by purine-nucleoside phosphorylase: deoD.
* NAD+ <=> NADP+. ATP + NAD+ <=> ADP + NADP+ (R00104, EC 2.7.1.23). Catalysed by NAD+ kinase: ppnK (AMJ99_CH01759).
* NAD+ <=> NADP+. NADPH + NAD+ <=> NADP+ + NADH (R00112, EC 1.6.1.1). Catalysed by NAD(P) transhydrogenase: sthA (AMJ99_CH01976).
* NAD+ <=> NADP+. NADPH + NAD+ + H+ <=> NADP+ + NADH + H+ (R13176, EC 7.1.1.1). Catalysed by proton-translocating NAD(P)+ transhydrogenase subunit alpha: pntAB (AMJ99_CH03892), pntAA (AMJ99_CH03893), pntA (AMJ99_PD00583); proton-translocating NAD(P)+ transhydrogenase subunit beta: pntB-1 (AMJ99_CH03891), pntB-2 (AMJ99_PD00582).
* dGDP <=> dGTP. dGTP + Pyruvate <=> dGDP + Phosphoenolpyruvate (R01858, EC 2.7.1.40). Catalysed by pyruvate kinase: AMJ99_CH03819.
* dGDP <=> dGMP. ATP + dGMP <=> ADP + dGDP (R02090, EC 2.7.4.8). Catalysed by guanylate kinase: gmk.
* dCDP <=> dCMP. ATP + dCMP <=> ADP + dCDP (R01665, EC 2.7.4.25). Catalysed by CMP/dCMP kinase: cmk.
* Links Enzyme N6-(lipoyl)lysine + 4-Methyl-2-oxopentanoate and [Dihydrolipoyllysine-residue (2-methylpropanoyl)transferase] S-(3-methylbutanoyl)dihydrolipoyllysine. 4-Methyl-2-oxopentanoate + Enzyme N6-(lipoyl)lysine <=> [Dihydrolipoyllysine-residue (2-methylpropanoyl)transferase] S-(3-methylbutanoyl)dihydrolipoyllysine + CO2 (R01702, EC 1.2.4.4). Catalysed by 2-oxoisovalerate dehydrogenase E1 component subunit alpha: bkdA1; 2-oxoisovalerate dehydrogenase E1 component subunit beta: bkdA2.
* L-Alanine <=> Pyruvate. L-Alanine + NAD+ + H2O <=> Pyruvate + Ammonia + NADH + H+ (R00396, EC 1.4.1.1). Catalysed by alanine dehydrogenase: ald (AMJ99_CH01898); alanine dehydrogenase: ocd (AMJ99_PD00459).
* L-Alanine <=> D-Alanine (R00401, EC 5.1.1.1). Catalysed by alanine racemase: alr (AMJ99_CH01559), dadX (AMJ99_PD00515).
* 2,3-Dihydroxytoluene <=> 2-Hydroxy-6-keto-2,4-heptadienoate. 2,3-Dihydroxytoluene + Oxygen <=> 2-Hydroxy-6-keto-2,4-heptadienoate (R04089, EC 1.13.11.2). Catalysed by catechol 2,3-dioxygenase: AMJ99_CH01350.
* Formylmethanofuran <=> Formate. Formylmethanofuran + H2O <=> Formate + Methanofuran (R08060, EC 1.2.7.12). Catalysed by 4Fe-4S ferredoxin: AMJ99_CH02814.
* Formate <=> CO2. Formate + NAD+ <=> H+ + CO2 + NADH (R00519, EC 1.17.1.9). Catalysed by formate dehydrogenase major subunit: AMJ99_CH04134; formate dehydrogenase iron-sulfur subunit: AMJ99_CH04135; formate dehydrogenase subunit delta: AMJ99_CH04132; formate dehydrogenase subunit gamma: AMJ99_CH04136.
* 4-Guanidinobutanamide <=> 4-Guanidinobutanoate. 4-Guanidinobutanamide + H2O <=> 4-Guanidinobutanoate + Ammonia (R03180, EC 3.5.1.4). Catalysed by amidase: AMJ99_PD00203.
* D-Arginine <=> 5-Guanidino-2-oxopentanoate. D-Arginine + 2-Oxo acid <=> 5-Guanidino-2-oxopentanoate + D-Amino acid (R02924, EC 2.6.1.21). Catalysed by D-alanine transaminase: dat.
* L-Arginine <=> Octopine. Octopine + H2O + Acceptor <=> L-Arginine + Pyruvate + Reduced acceptor (R12707). Catalysed by octopine oxidase subunit A: ooxA (AMJ99_PD00458); octopine oxidase subunit B: ooxB (AMJ99_PD00456).
* Indole <=> L-Tryptophan. L-Serine + Indole <=> L-Tryptophan + H2O (R00674, EC 4.2.1.20). Catalysed by tryptophan synthase alpha chain: trpA; tryptophan synthase beta chain: trpB.
* 3-Dehydroshikimate <=> Shikimate. Shikimate + PQQ <=> 3-Dehydroshikimate + PQQH2 (R02415, EC 1.1.5.8). Catalysed by quinate dehydrogenase (quinone): AMJ99_CH03639.
